Cardiolipin Biosynthesis CL(13:0/15:0/i-16:0/24:0) (SMP0666820)

Organism: Rattus norvegicus
Category: Metabolite Pathway / Metabolic
Propagated by homology from SMP0226106

Description
Cardiolipin (CL) is an important component of the inner mitochondrial membrane where it constitutes about 20% of the total lipid composition. It is essential for the optimal function of numerous enzymes that are involved in mitochondrial energy metabolism (Wikipedia). Cardiolipin biosynthesis occurs mainly in the mitochondria, but there also exists an alternative synthesis route for CDP-diacylglycerol that takes place in the endoplasmic reticulum. This second route may supplement this pathway. All membrane-localized enzymes are coloured dark green in the image. First, dihydroxyacetone phosphate (or glycerone phosphate) from glycolysis is used by the cytosolic enzyme glycerol-3-phosphate dehydrogenase [NAD(+)] to synthesize sn-glycerol 3-phosphate. Second, the mitochondrial outer membrane enzyme glycerol-3-phosphate acyltransferase esterifies an acyl-group to the sn-1 position of sn-glycerol 3-phosphate to form 1-acyl-sn-glycerol 3-phosphate (lysophosphatidic acid or LPA). Third, the enzyme 1-acyl-sn-glycerol-3-phosphate acyltransferase converts LPA into phosphatidic acid (PA or 1,2-diacyl-sn-glycerol 3-phosphate) by esterifying an acyl-group to the sn-2 position of the glycerol backbone. PA is then transferred to the inner mitochondrial membrane to continue cardiolipin synthesis. Fourth, magnesium-dependent phosphatidate cytidylyltransferase catalyzes the conversion of PA into CDP-diacylglycerol. Fifth, CDP-diacylglycerol--glycerol-3-phosphate 3-phosphatidyltransferase synthesizes phosphatidylglycerophosphate (PGP). Sixth, phosphatidylglycerophosphatase and protein-tyrosine phosphatase dephosphorylates PGP to form phosphatidylglycerol (PG). Last, cardiolipin synthase catalyzes the synthesis of cardiolipin by transferring a phosphatidyl group from a second CDP-diacylglycerol to PG. It requires a divalent metal cation cofactor.

References
PMID 15057822, PMID 22673903, PMID 15489334, PMID 15632090